HMR_ecModel (SysBioChalmers/EnzymeConstrained_humanModels): Reactions with no subsystem (part 22 of 23)
Organism: an organism or community that the file does not name
7571 reactions and 3280 genes.

- → prot_Q969Q1 in the extracellular. prot_Q969Q1_exchange, encoded by TRIM63.
- → prot_Q969S9 in the extracellular. prot_Q969S9_exchange, encoded by GFM2 [unknown_967].
- → prot_Q969T4 in the extracellular. prot_Q969T4_exchange, encoded by UBE2E3.
- → prot_Q969T7 in the extracellular. prot_Q969T7_exchange, encoded by NT5C3B.
- → prot_Q969V5 in the extracellular. prot_Q969V5_exchange, encoded by MUL1 [unknown_968].
- → prot_Q969W1 in the extracellular. prot_Q969W1_exchange, encoded by ZDHHC16.
- → prot_Q969X2 in the extracellular. prot_Q969X2_exchange, encoded by ST6GALNAC6 [unknown_969].
- → prot_Q96A05 in the extracellular. prot_Q96A05_exchange, encoded by ATP6V1E2 [unknown_970].
- → prot_Q96A11 in the extracellular. prot_Q96A11_exchange, encoded by GAL3ST3.
- → prot_Q96AB6 in the extracellular. prot_Q96AB6_exchange, encoded by NTAN1.
- → prot_Q96AD5 in the extracellular. prot_Q96AD5_exchange, encoded by PNPLA2.
- → prot_Q96AT9 in the extracellular. prot_Q96AT9_exchange, encoded by RPE.
- → prot_Q96AX9 in the extracellular. prot_Q96AX9_exchange, encoded by MIB2.
- → prot_Q96AY3 in the extracellular. prot_Q96AY3_exchange, encoded by FKBP10 [unknown_971].
- → prot_Q96AZ1 in the extracellular. prot_Q96AZ1_exchange, encoded by EEF1AKMT3.
- → prot_Q96B02 in the extracellular. prot_Q96B02_exchange, encoded by UBE2W.
- → prot_Q96BH1 in the extracellular. prot_Q96BH1_exchange, encoded by RNF25.
- → prot_Q96BP3 in the extracellular. prot_Q96BP3_exchange, encoded by PPWD1.
- → prot_Q96BR1 in the extracellular. prot_Q96BR1_exchange, encoded by SGK3 [unknown_972].
- → prot_Q96BT7 in the extracellular. prot_Q96BT7_exchange, encoded by ALKBH8.
- → prot_Q96BZ4 in the extracellular. prot_Q96BZ4_exchange, encoded by PLD4 [unknown_973].
- → prot_Q96C11 in the extracellular. prot_Q96C11_exchange, encoded by FGGY.
- → prot_Q96C23 in the extracellular. prot_Q96C23_exchange, encoded by GALM.
- → prot_Q96C36 in the extracellular. prot_Q96C36_exchange, encoded by PYCR2 [unknown_974].
- → prot_Q96C45 in the extracellular. prot_Q96C45_exchange, encoded by ULK4.
- → prot_Q96CB9 in the extracellular. prot_Q96CB9_exchange, encoded by NSUN4.
- → prot_Q96CD2 in the extracellular. prot_Q96CD2_exchange, encoded by PPCDC.
- → prot_Q96CM8 in the extracellular. prot_Q96CM8_exchange, encoded by ACSF2.
- → prot_Q96DP5 in the extracellular. prot_Q96DP5_exchange, encoded by MTFMT.
- → prot_Q96DR4 in the extracellular. prot_Q96DR4_exchange, encoded by STARD4.
- → prot_Q96DU7 in the extracellular. prot_Q96DU7_exchange, encoded by ITPKC [unknown_975].
- → prot_Q96EB6 in the extracellular. prot_Q96EB6_exchange, encoded by SIRT1 [unknown_976].
- → prot_Q96EF0 in the extracellular. prot_Q96EF0_exchange, encoded by MTMR8.
- → prot_Q96EK6 in the extracellular. prot_Q96EK6_exchange, encoded by GNPNAT1 [unknown_977].
- → prot_Q96EP0 in the extracellular. prot_Q96EP0_exchange, encoded by RNF31.
- → prot_Q96EP1 in the extracellular. prot_Q96EP1_exchange, encoded by CHFR.
- → prot_Q96EQ8 in the extracellular. prot_Q96EQ8_exchange, encoded by RNF125.
- → prot_Q96EU7 in the extracellular. prot_Q96EU7_exchange, encoded by C1GALT1C1.
- → prot_Q96EY8 in the extracellular. prot_Q96EY8_exchange, encoded by MMAB.
- → prot_Q96F10 in the extracellular. prot_Q96F10_exchange, encoded by SAT2.
- → prot_Q96F25 in the extracellular. prot_Q96F25_exchange, encoded by ALG14.
- → prot_Q96F44 in the extracellular. prot_Q96F44_exchange, encoded by TRIM11.
- → prot_Q96FC9 in the extracellular. prot_Q96FC9_exchange, encoded by DDX11.
- → prot_Q96FJ0 in the extracellular. prot_Q96FJ0_exchange, encoded by STAMBPL1.
- → prot_Q96FL9 in the extracellular. prot_Q96FL9_exchange, encoded by GALNT14.
- → prot_Q96G03 in the extracellular. prot_Q96G03_exchange, encoded by PGM2.
- → prot_Q96G23 in the extracellular. prot_Q96G23_exchange, encoded by CERS2.
- → prot_Q96G61 in the extracellular. prot_Q96G61_exchange, encoded by NUDT11.
- → prot_Q96G74 in the extracellular. prot_Q96G74_exchange, encoded by OTUD5 [unknown_978].
- → prot_Q96GA7 in the extracellular. prot_Q96GA7_exchange, encoded by SDSL [unknown_979].
- → prot_Q96GD0 in the extracellular. prot_Q96GD0_exchange, encoded by PDXP [unknown_980].
- → prot_Q96GD4 in the extracellular. prot_Q96GD4_exchange, encoded by AURKB.
- → prot_Q96GF1 in the extracellular. prot_Q96GF1_exchange, encoded by RNF185 [unknown_981].
- → prot_Q96GM1 in the extracellular. prot_Q96GM1_exchange, encoded by PLPPR2 [unknown_982].
- → prot_Q96GP6 in the extracellular. prot_Q96GP6_exchange, encoded by SCARF2 [unknown_983].
- → prot_Q96GQ7 in the extracellular. prot_Q96GQ7_exchange, encoded by DDX27.
- → prot_Q96GR2 in the extracellular. prot_Q96GR2_exchange, encoded by ACSBG1 [unknown_984].
- → prot_Q96GR4 in the extracellular. prot_Q96GR4_exchange, encoded by ZDHHC12.
- → prot_Q96GW9 in the extracellular. prot_Q96GW9_exchange, encoded by MARS2.
- → prot_Q96GX5 in the extracellular. prot_Q96GX5_exchange, encoded by MASTL.
- → prot_Q96GX9 in the extracellular. prot_Q96GX9_exchange, encoded by APIP.
- → prot_Q96H96 in the extracellular. prot_Q96H96_exchange, encoded by COQ2.
- → prot_Q96HA8 in the extracellular. prot_Q96HA8_exchange, encoded by WDYHV1.
- → prot_Q96HD9 in the extracellular. prot_Q96HD9_exchange, encoded by ACY3 [unknown_985].
- → prot_Q96HN2 in the extracellular. prot_Q96HN2_exchange, encoded by AHCYL2.
- → prot_Q96HS1 in the extracellular. prot_Q96HS1_exchange, encoded by PGAM5.
- → prot_Q96HY7 in the extracellular. prot_Q96HY7_exchange, encoded by DHTKD1.
- → prot_Q96I15 in the extracellular. prot_Q96I15_exchange, encoded by SCLY [unknown_986].
- → prot_Q96I23 in the extracellular. prot_Q96I23_exchange, encoded by PYURF.
- → prot_Q96I59 in the extracellular. prot_Q96I59_exchange, encoded by NARS2.
- → prot_Q96I99 in the extracellular. prot_Q96I99_exchange, encoded by SUCLG2 [unknown_987].
- → prot_Q96IJ6 in the extracellular. prot_Q96IJ6_exchange, encoded by GMPPA [unknown_988].
- → prot_Q96IQ7 in the extracellular. prot_Q96IQ7_exchange, encoded by VSIG2.
- → prot_Q96IV0 in the extracellular. prot_Q96IV0_exchange, encoded by NGLY1.
- → prot_Q96IV6 in the extracellular. prot_Q96IV6_exchange, encoded by FAXDC2.
- → prot_Q96IZ6 in the extracellular. prot_Q96IZ6_exchange, encoded by METTL2A [unknown_989].
- → prot_Q96J02 in the extracellular. prot_Q96J02_exchange, encoded by ITCH.
- → prot_Q96J92 in the extracellular. prot_Q96J92_exchange, encoded by WNK4.
- → prot_Q96JF0 in the extracellular. prot_Q96JF0_exchange, encoded by ST6GAL2.
- → prot_Q96JJ7 in the extracellular. prot_Q96JJ7_exchange, encoded by TMX3.
- → prot_Q96K12 in the extracellular. prot_Q96K12_exchange, encoded by FAR2 [unknown_990].
- → prot_Q96K76 in the extracellular. prot_Q96K76_exchange, encoded by USP47.
- → prot_Q96KB5 in the extracellular. prot_Q96KB5_exchange, encoded by PBK [unknown_991].
- → prot_Q96KJ9 in the extracellular. prot_Q96KJ9_exchange, encoded by COX4I2 [unknown_992].
- → prot_Q96KN2 in the extracellular. prot_Q96KN2_exchange, encoded by CNDP1.
- → prot_Q96KP4 in the extracellular. prot_Q96KP4_exchange, encoded by CNDP2.
- → prot_Q96KQ7 in the extracellular. prot_Q96KQ7_exchange, encoded by EHMT2 [unknown_993].
- → prot_Q96L15 in the extracellular. prot_Q96L15_exchange, encoded by ART5.
- → prot_Q96L34 in the extracellular. prot_Q96L34_exchange, encoded by MARK4.
- → prot_Q96L58 in the extracellular. prot_Q96L58_exchange, encoded by B3GALT6.
- → prot_Q96L73 in the extracellular. prot_Q96L73_exchange, encoded by NSD1.
- → prot_Q96LA8 in the extracellular. prot_Q96LA8_exchange, encoded by PRMT6.
- → prot_Q96LB4 in the extracellular. prot_Q96LB4_exchange, encoded by ATP6V1G3.
- → prot_Q96LB8 in the extracellular. prot_Q96LB8_exchange, encoded by PGLYRP4.
- → prot_Q96LB9 in the extracellular. prot_Q96LB9_exchange, encoded by PGLYRP3.
- → prot_Q96LR5 in the extracellular. prot_Q96LR5_exchange, encoded by UBE2E2 [unknown_994].
- → prot_Q96LZ3 in the extracellular. prot_Q96LZ3_exchange, encoded by PPP3R2.
- → prot_Q96M32 in the extracellular. prot_Q96M32_exchange, encoded by AK7.
- → prot_Q96M60 in the extracellular. prot_Q96M60_exchange, encoded by FAM227B.
- → prot_Q96MA6 in the extracellular. prot_Q96MA6_exchange, encoded by AK8.
- → prot_Q96MI6 in the extracellular. prot_Q96MI6_exchange, encoded by PPM1M.
- → prot_Q96MM7 in the extracellular. prot_Q96MM7_exchange, encoded by HS6ST2.
- → prot_Q96MV8 in the extracellular. prot_Q96MV8_exchange, encoded by ZDHHC15 [unknown_995].
- → prot_Q96N66 in the extracellular. prot_Q96N66_exchange, encoded by MBOAT7.
- → prot_Q96N76 in the extracellular. prot_Q96N76_exchange, encoded by UROC1.
- → prot_Q96NR8 in the extracellular. prot_Q96NR8_exchange, encoded by RDH12 [unknown_996].
- → prot_Q96NU7 in the extracellular. prot_Q96NU7_exchange, encoded by AMDHD1 [unknown_997].
- → prot_Q96NX5 in the extracellular. prot_Q96NX5_exchange, encoded by CAMK1G.
- → prot_Q96P11 in the extracellular. prot_Q96P11_exchange, encoded by NSUN5.
- → prot_Q96P26 in the extracellular. prot_Q96P26_exchange, encoded by NT5C1B.
- → prot_Q96PC2 in the extracellular. prot_Q96PC2_exchange, encoded by IP6K3 [unknown_998].
- → prot_Q96PD5 in the extracellular. prot_Q96PD5_exchange, encoded by PGLYRP2.
- → prot_Q96PD6 in the extracellular. prot_Q96PD6_exchange, encoded by MOGAT1.
- → prot_Q96PD7 in the extracellular. prot_Q96PD7_exchange, encoded by DGAT2.
- → prot_Q96PE3 in the extracellular. prot_Q96PE3_exchange, encoded by INPP4A.
- → prot_Q96PE7 in the extracellular. prot_Q96PE7_exchange, encoded by MCEE.
- → prot_Q96PF1 in the extracellular. prot_Q96PF1_exchange, encoded by TGM7.
- → prot_Q96PF2 in the extracellular. prot_Q96PF2_exchange, encoded by TSSK2 [unknown_999].
- → prot_Q96PM5 in the extracellular. prot_Q96PM5_exchange, encoded by RCHY1.
- → prot_Q96PN6 in the extracellular. prot_Q96PN6_exchange, encoded by ADCY10 [unknown_1000].
- → prot_Q96PN8 in the extracellular. prot_Q96PN8_exchange, encoded by TSSK3.
- → prot_Q96PU4 in the extracellular. prot_Q96PU4_exchange, encoded by UHRF2.
- → prot_Q96PU5 in the extracellular. prot_Q96PU5_exchange, encoded by NEDD4L.
- → prot_Q96PY6 in the extracellular. prot_Q96PY6_exchange, encoded by NEK1.
- → prot_Q96Q04 in the extracellular. prot_Q96Q04_exchange, encoded by LMTK3 [unknown_1001].
- → prot_Q96Q11 in the extracellular. prot_Q96Q11_exchange, encoded by TRNT1 [unknown_1002].
- → prot_Q96Q15 in the extracellular. prot_Q96Q15_exchange, encoded by SMG1.
- → prot_Q96Q40 in the extracellular. prot_Q96Q40_exchange, encoded by CDK15.
- → prot_Q96QI5 in the extracellular. prot_Q96QI5_exchange, encoded by HS3ST6.
- → prot_Q96QS6 in the extracellular. prot_Q96QS6_exchange, encoded by PSKH2.
- → prot_Q96QT4 in the extracellular. prot_Q96QT4_exchange, encoded by TRPM7 [unknown_1003].
- → prot_Q96RG2 in the extracellular. prot_Q96RG2_exchange, encoded by PASK.
- → prot_Q96RP7 in the extracellular. prot_Q96RP7_exchange, encoded by GAL3ST4.
- → prot_Q96RP9 in the extracellular. prot_Q96RP9_exchange, encoded by GFM1 [unknown_1004].
- → prot_Q96RQ3 in the extracellular. prot_Q96RQ3_exchange, encoded by MCCC1 [unknown_1005].
- → prot_Q96RQ9 in the extracellular. prot_Q96RQ9_exchange, encoded by IL4I1.
- → prot_Q96RR4 in the extracellular. prot_Q96RR4_exchange, encoded by CAMKK2 [unknown_1006].
- → prot_Q96RS0 in the extracellular. prot_Q96RS0_exchange, encoded by TGS1.
- → prot_Q96RU2 in the extracellular. prot_Q96RU2_exchange, encoded by USP28.
- → prot_Q96RU7 in the extracellular. prot_Q96RU7_exchange, encoded by TRIB3.
- → prot_Q96S38 in the extracellular. prot_Q96S38_exchange, encoded by RPS6KC1.
- → prot_Q96S44 in the extracellular. prot_Q96S44_exchange, encoded by TP53RK.
- → prot_Q96S52 in the extracellular. prot_Q96S52_exchange, encoded by PIGS [unknown_1007].
- → prot_Q96S53 in the extracellular. prot_Q96S53_exchange, encoded by TESK2.
- → prot_Q96SB4 in the extracellular. prot_Q96SB4_exchange, encoded by SRPK1.
- → prot_Q96SL4 in the extracellular. prot_Q96SL4_exchange, encoded by GPX7.
- → prot_Q96SQ9 in the extracellular. prot_Q96SQ9_exchange, encoded by CYP2S1.
- → prot_Q96ST3 in the extracellular. prot_Q96ST3_exchange, encoded by SIN3A.
- → prot_Q96SZ5 in the extracellular. prot_Q96SZ5_exchange, encoded by ADO [unknown_1008].
- → prot_Q96T53 in the extracellular. prot_Q96T53_exchange, encoded by MBOAT4.
- → prot_Q96T60 in the extracellular. prot_Q96T60_exchange, encoded by PNKP.
- → prot_Q96T66 in the extracellular. prot_Q96T66_exchange, encoded by NMNAT3 [unknown_1009].
- → prot_Q96T68 in the extracellular. prot_Q96T68_exchange, encoded by SETDB2.
- → prot_Q98234 in the extracellular. prot_Q98234_exchange, encoded by GPX1 [unknown_1010].
- → prot_Q99424 in the extracellular. prot_Q99424_exchange, encoded by ACOX2.
- → prot_Q99426 in the extracellular. prot_Q99426_exchange, encoded by TBCB.
- → prot_Q99437 in the extracellular. prot_Q99437_exchange, encoded by ATP6V0B.
- → prot_Q99447 in the extracellular. prot_Q99447_exchange, encoded by PCYT2.
- → prot_Q99487 in the extracellular. prot_Q99487_exchange, encoded by PAFAH2.
- → prot_Q99489 in the extracellular. prot_Q99489_exchange, encoded by DDO.
- → prot_Q99496 in the extracellular. prot_Q99496_exchange, encoded by RNF2.
- → prot_Q99502 in the extracellular. prot_Q99502_exchange, encoded by EYA1 [unknown_1011].
- → prot_Q99504 in the extracellular. prot_Q99504_exchange, encoded by EYA3.
- → prot_Q99518 in the extracellular. prot_Q99518_exchange, encoded by FMO2 [unknown_1012].
- → prot_Q99519 in the extracellular. prot_Q99519_exchange, encoded by NEU1 [unknown_1013].
- → prot_Q99538 in the extracellular. prot_Q99538_exchange, encoded by LGMN [unknown_1014].
- → prot_Q99541 in the extracellular. prot_Q99541_exchange, encoded by PLIN2 [unknown_1015].
- → prot_Q99558 in the extracellular. prot_Q99558_exchange, encoded by MAP3K14 [unknown_1016].
- → prot_Q99567 in the extracellular. prot_Q99567_exchange, encoded by NUP88.
- → prot_Q99570 in the extracellular. prot_Q99570_exchange, encoded by PIK3R4.
- → prot_Q99611 in the extracellular. prot_Q99611_exchange, encoded by SEPHS2.
- → prot_Q99638 in the extracellular. prot_Q99638_exchange, encoded by RAD9A.
- → prot_Q99640 in the extracellular. prot_Q99640_exchange, encoded by PKMYT1 [unknown_1017].
- → prot_Q99643 in the extracellular. prot_Q99643_exchange, encoded by SDHC [unknown_1018].
- → prot_Q99683 in the extracellular. prot_Q99683_exchange, encoded by MAP3K5.
- → prot_Q99685 in the extracellular. prot_Q99685_exchange, encoded by MGLL.
- → prot_Q99707 in the extracellular. prot_Q99707_exchange, encoded by MTR.
- → prot_Q99714 in the extracellular. prot_Q99714_exchange, encoded by HSD17B10 [unknown_1019].
- → prot_Q99728 in the extracellular. prot_Q99728_exchange, encoded by BARD1 [unknown_1020].
- → prot_Q99735 in the extracellular. prot_Q99735_exchange, encoded by MGST2.
- → prot_Q99743 in the extracellular. prot_Q99743_exchange, encoded by NPAS2 [unknown_1021].
- → prot_Q99755 in the extracellular. prot_Q99755_exchange, encoded by PIP5K1A.
- → prot_Q99759 in the extracellular. prot_Q99759_exchange, encoded by MAP3K3.
- → prot_Q99766 in the extracellular. prot_Q99766_exchange, encoded by ATP5S.
- → prot_Q99798 in the extracellular. prot_Q99798_exchange, encoded by ACO2.
- → prot_Q99807 in the extracellular. prot_Q99807_exchange, encoded by COQ7.
- → prot_Q99873 in the extracellular. prot_Q99873_exchange, encoded by PRMT1.
- → prot_Q99942 in the extracellular. prot_Q99942_exchange, encoded by RNF5 [unknown_1022].
- → prot_Q99943 in the extracellular. prot_Q99943_exchange, encoded by AGPAT1 [unknown_1023].
- → prot_Q99952 in the extracellular. prot_Q99952_exchange, encoded by PTPN18.
- → prot_Q99956 in the extracellular. prot_Q99956_exchange, encoded by DUSP9 [unknown_1024].
- → prot_Q99986 in the extracellular. prot_Q99986_exchange, encoded by VRK1.
- → prot_Q99988 in the extracellular. prot_Q99988_exchange, encoded by GDF15.
- → prot_Q99999 in the extracellular. prot_Q99999_exchange, encoded by GAL3ST1 [unknown_1025].
- → prot_Q9BPW9 in the extracellular. prot_Q9BPW9_exchange, encoded by DHRS9.
- → prot_Q9BPX1 in the extracellular. prot_Q9BPX1_exchange, encoded by HSD17B14 [unknown_1026].
- → prot_Q9BQ39 in the extracellular. prot_Q9BQ39_exchange, encoded by DDX50.
- → prot_Q9BQ50 in the extracellular. prot_Q9BQ50_exchange, encoded by TREX2.
- → prot_Q9BQ69 in the extracellular. prot_Q9BQ69_exchange, encoded by MACROD1.
- → prot_Q9BQB6 in the extracellular. prot_Q9BQB6_exchange, encoded by VKORC1 [unknown_1027].
- → prot_Q9BQG0 in the extracellular. prot_Q9BQG0_exchange, encoded by MYBBP1A.
- → prot_Q9BQG2 in the extracellular. prot_Q9BQG2_exchange, encoded by NUDT12 [unknown_1028].
- → prot_Q9BQI3 in the extracellular. prot_Q9BQI3_exchange, encoded by EIF2AK1 [unknown_1029].
- → prot_Q9BQK8 in the extracellular. prot_Q9BQK8_exchange, encoded by LPIN3.
- → prot_Q9BQS7 in the extracellular. prot_Q9BQS7_exchange, encoded by HEPH [unknown_1030].
- → prot_Q9BR01 in the extracellular. prot_Q9BR01_exchange, encoded by SULT4A1.
- → prot_Q9BRB3 in the extracellular. prot_Q9BRB3_exchange, encoded by PIGQ.
- → prot_Q9BRC7 in the extracellular. prot_Q9BRC7_exchange, encoded by PLCD4.
- → prot_Q9BRR6 in the extracellular. prot_Q9BRR6_exchange, encoded by ADPGK.
- → prot_Q9BRS2 in the extracellular. prot_Q9BRS2_exchange, encoded by RIOK1.
- → prot_Q9BSD7 in the extracellular. prot_Q9BSD7_exchange, encoded by NTPCR [unknown_1031].
- → prot_Q9BSE5 in the extracellular. prot_Q9BSE5_exchange, encoded by AGMAT [unknown_1032].
- → prot_Q9BSU3 in the extracellular. prot_Q9BSU3_exchange, encoded by NAA11.
- → prot_Q9BT22 in the extracellular. prot_Q9BT22_exchange, encoded by ALG1.
- → prot_Q9BT40 in the extracellular. prot_Q9BT40_exchange, encoded by INPP5K.
- → prot_Q9BT43 in the extracellular. prot_Q9BT43_exchange, encoded by POLR3GL.
- → prot_Q9BTE0 in the extracellular. prot_Q9BTE0_exchange, encoded by NAT9.
- → prot_Q9BTU6 in the extracellular. prot_Q9BTU6_exchange, encoded by PI4K2A.
- → prot_Q9BTY2 in the extracellular. prot_Q9BTY2_exchange, encoded by FUCA2.
- → prot_Q9BTZ2 in the extracellular. prot_Q9BTZ2_exchange, encoded by DHRS4.
- → prot_Q9BU02 in the extracellular. prot_Q9BU02_exchange, encoded by THTPA.
- → prot_Q9BUB5 in the extracellular. prot_Q9BUB5_exchange, encoded by MKNK1.
- → prot_Q9BUI4 in the extracellular. prot_Q9BUI4_exchange, encoded by POLR3C [unknown_1033].
- → prot_Q9BUM1 in the extracellular. prot_Q9BUM1_exchange, encoded by G6PC3.
- → prot_Q9BUP3 in the extracellular. prot_Q9BUP3_exchange, encoded by HTATIP2.
- → prot_Q9BUQ8 in the extracellular. prot_Q9BUQ8_exchange, encoded by DDX23 [unknown_1034].
- → prot_Q9BUT1 in the extracellular. prot_Q9BUT1_exchange, encoded by BDH2 [unknown_1035].
- → prot_Q9BUU2 in the extracellular. prot_Q9BUU2_exchange, encoded by METTL22.
- → prot_Q9BV10 in the extracellular. prot_Q9BV10_exchange, encoded by ALG12 [unknown_1036].
- → prot_Q9BV20 in the extracellular. prot_Q9BV20_exchange, encoded by MRI1.
- → prot_Q9BV23 in the extracellular. prot_Q9BV23_exchange, encoded by ABHD6 [unknown_1037].
- → prot_Q9BV47 in the extracellular. prot_Q9BV47_exchange, encoded by DUSP26.
- → prot_Q9BV57 in the extracellular. prot_Q9BV57_exchange, encoded by ADI1.
- → prot_Q9BV68 in the extracellular. prot_Q9BV68_exchange, encoded by RNF126 [unknown_1038].
- → prot_Q9BV79 in the extracellular. prot_Q9BV79_exchange, encoded by MECR.
- → prot_Q9BVG9 in the extracellular. prot_Q9BVG9_exchange, encoded by PTDSS2 [unknown_1039].
- → prot_Q9BVH7 in the extracellular. prot_Q9BVH7_exchange, encoded by ST6GALNAC5.
- → prot_Q9BVJ7 in the extracellular. prot_Q9BVJ7_exchange, encoded by DUSP23 [unknown_1040].
- → prot_Q9BVK2 in the extracellular. prot_Q9BVK2_exchange, encoded by ALG8 [unknown_1041].
- → prot_Q9BVL2 in the extracellular. prot_Q9BVL2_exchange, encoded by NUP58.
- → prot_Q9BVM4 in the extracellular. prot_Q9BVM4_exchange, encoded by GGACT.
- → prot_Q9BVS4 in the extracellular. prot_Q9BVS4_exchange, encoded by RIOK2.
- → prot_Q9BW27 in the extracellular. prot_Q9BW27_exchange, encoded by NUP85.
- → prot_Q9BW60 in the extracellular. prot_Q9BW60_exchange, encoded by ELOVL1.
- → prot_Q9BW62 in the extracellular. prot_Q9BW62_exchange, encoded by KATNAL1 [unknown_1042].
- → prot_Q9BW72 in the extracellular. prot_Q9BW72_exchange, encoded by HIGD2A [unknown_1043].
- → prot_Q9BW91 in the extracellular. prot_Q9BW91_exchange, encoded by NUDT9 [unknown_1044].
- → prot_Q9BW92 in the extracellular. prot_Q9BW92_exchange, encoded by TARS2.
- → prot_Q9BWT3 in the extracellular. prot_Q9BWT3_exchange, encoded by PAPOLG.
- → prot_Q9BWU1 in the extracellular. prot_Q9BWU1_exchange, encoded by CDK19.
- → prot_Q9BX26 in the extracellular. prot_Q9BX26_exchange, encoded by SYCP2.
- → prot_Q9BX84 in the extracellular. prot_Q9BX84_exchange, encoded by TRPM6.
- → prot_Q9BX93 in the extracellular. prot_Q9BX93_exchange, encoded by PLA2G12B.
- → prot_Q9BX95 in the extracellular. prot_Q9BX95_exchange, encoded by SGPP1.
- → prot_Q9BXA6 in the extracellular. prot_Q9BXA6_exchange, encoded by TSSK6 [unknown_1045].
- → prot_Q9BXA7 in the extracellular. prot_Q9BXA7_exchange, encoded by TSSK1B [unknown_1046].
- → prot_Q9BXI3 in the extracellular. prot_Q9BXI3_exchange, encoded by NT5C1A.
- → prot_Q9BXJ9 in the extracellular. prot_Q9BXJ9_exchange, encoded by NAA15 [unknown_1047].
- → prot_Q9BXM7 in the extracellular. prot_Q9BXM7_exchange, encoded by PINK1.
- → prot_Q9BXR0 in the extracellular. prot_Q9BXR0_exchange, encoded by QTRT1 [unknown_1048].
- → prot_Q9BXS1 in the extracellular. prot_Q9BXS1_exchange, encoded by IDI2.
- → prot_Q9BXT6 in the extracellular. prot_Q9BXT6_exchange, encoded by MOV10L1.
- → prot_Q9BXU1 in the extracellular. prot_Q9BXU1_exchange, encoded by STK31.
- → prot_Q9BXU7 in the extracellular. prot_Q9BXU7_exchange, encoded by USP26.
- → prot_Q9BY32 in the extracellular. prot_Q9BY32_exchange, encoded by ITPA [unknown_1049].
- H2O + UTP + 2.92398e-06 prot_Q9BY32 → PPi + UMP in the extracellular. (No1), no gene assigned.
- → prot_Q9BY43 in the extracellular. prot_Q9BY43_exchange, encoded by CHMP4A.
- → prot_Q9BY49 in the extracellular. prot_Q9BY49_exchange, encoded by PECR.
- → prot_Q9BY50 in the extracellular. prot_Q9BY50_exchange, encoded by SEC11C.
- → prot_Q9BY64 in the extracellular. prot_Q9BY64_exchange, encoded by UGT2B28.
- → prot_Q9BY76 in the extracellular. prot_Q9BY76_exchange, encoded by ANGPTL4.
- → prot_Q9BY84 in the extracellular. prot_Q9BY84_exchange, encoded by DUSP16 [unknown_1050].
- → prot_Q9BYC2 in the extracellular. prot_Q9BYC2_exchange, encoded by OXCT2.
- → prot_Q9BYC5 in the extracellular. prot_Q9BYC5_exchange, encoded by FUT8 [unknown_1051].
- → prot_Q9BYF1 in the extracellular. prot_Q9BYF1_exchange, encoded by ACE2.
- → prot_Q9BYG0 in the extracellular. prot_Q9BYG0_exchange, encoded by B3GNT5.
- → prot_Q9BYJ1 in the extracellular. prot_Q9BYJ1_exchange, encoded by ALOXE3.
- → prot_Q9BYK8 in the extracellular. prot_Q9BYK8_exchange, encoded by HELZ2.
- → prot_Q9BYP7 in the extracellular. prot_Q9BYP7_exchange, encoded by WNK3.
- → prot_Q9BYT3 in the extracellular. prot_Q9BYT3_exchange, encoded by STK33.
- → prot_Q9BYT8 in the extracellular. prot_Q9BYT8_exchange, encoded by NLN.
- → prot_Q9BYV1 in the extracellular. prot_Q9BYV1_exchange, encoded by AGXT2.
- → prot_Q9BYV7 in the extracellular. prot_Q9BYV7_exchange, encoded by BCO2.
- → prot_Q9BYW2 in the extracellular. prot_Q9BYW2_exchange, encoded by SETD2.
- → prot_Q9BYX4 in the extracellular. prot_Q9BYX4_exchange, encoded by IFIH1.
- → prot_Q9BYZ2 in the extracellular. prot_Q9BYZ2_exchange, encoded by LDHAL6B [unknown_1052].
- → prot_Q9BZ23 in the extracellular. prot_Q9BZ23_exchange, encoded by PANK2.
- → prot_Q9BZ95 in the extracellular. prot_Q9BZ95_exchange, encoded by NSD3.
- → prot_Q9BZJ3 in the extracellular. prot_Q9BZJ3_exchange, encoded by TPSD1.
- → prot_Q9BZK7 in the extracellular. prot_Q9BZK7_exchange, encoded by TBL1XR1.
- → prot_Q9BZL6 in the extracellular. prot_Q9BZL6_exchange, encoded by PRKD2.
- → prot_Q9BZM1 in the extracellular. prot_Q9BZM1_exchange, encoded by PLA2G12A [unknown_1053].
- → prot_Q9BZM2 in the extracellular. prot_Q9BZM2_exchange, encoded by PLA2G2F.
- → prot_Q9BZP6 in the extracellular. prot_Q9BZP6_exchange, encoded by CHIA [unknown_1054].
- chitin-component + H2O + 9.25926e-05 prot_Q9BZP6 → N-acetylglucosamine in the extracellular. (No1), no gene assigned.
- → prot_Q9BZQ4 in the extracellular. prot_Q9BZQ4_exchange, encoded by NMNAT2.
- → prot_Q9BZX2 in the extracellular. prot_Q9BZX2_exchange, encoded by UCK2 [unknown_1055].
- → prot_Q9C035 in the extracellular. prot_Q9C035_exchange, encoded by TRIM5.
- → prot_Q9C0A6 in the extracellular. prot_Q9C0A6_exchange, encoded by SETD5.
- → prot_Q9C0B5 in the extracellular. prot_Q9C0B5_exchange, encoded by ZDHHC5 [unknown_1056].
- → prot_Q9C0C9 in the extracellular. prot_Q9C0C9_exchange, encoded by UBE2O.
- → prot_Q9C0D9 in the extracellular. prot_Q9C0D9_exchange, encoded by SELENOI.
- → prot_Q9C0I1 in the extracellular. prot_Q9C0I1_exchange, encoded by MTMR12.
- → prot_Q9C0J1 in the extracellular. prot_Q9C0J1_exchange, encoded by B3GNT4 [unknown_1057].
- → prot_Q9GZR5 in the extracellular. prot_Q9GZR5_exchange, encoded by ELOVL4.
- → prot_Q9GZR7 in the extracellular. prot_Q9GZR7_exchange, encoded by DDX24.
- → prot_Q9GZS1 in the extracellular. prot_Q9GZS1_exchange, encoded by POLR1E.
- → prot_Q9GZS9 in the extracellular. prot_Q9GZS9_exchange, encoded by CHST5.
- → prot_Q9GZT4 in the extracellular. prot_Q9GZT4_exchange, encoded by SRR [unknown_1058].
- → prot_Q9GZU7 in the extracellular. prot_Q9GZU7_exchange, encoded by CTDSP1 [unknown_1059].
- → prot_Q9GZV5 in the extracellular. prot_Q9GZV5_exchange, encoded by WWTR1.
- → prot_Q9GZX3 in the extracellular. prot_Q9GZX3_exchange, encoded by CHST6.
- → prot_Q9GZX7 in the extracellular. prot_Q9GZX7_exchange, encoded by AICDA [unknown_1060].
- → prot_Q9GZZ1 in the extracellular. prot_Q9GZZ1_exchange, encoded by NAA50.
- → prot_Q9H000 in the extracellular. prot_Q9H000_exchange, encoded by MKRN2.
- → prot_Q9H008 in the extracellular. prot_Q9H008_exchange, encoded by LHPP.
- → prot_Q9H093 in the extracellular. prot_Q9H093_exchange, encoded by NUAK2 [unknown_1061].
- → prot_Q9H0A0 in the extracellular. prot_Q9H0A0_exchange, encoded by NAT10.
- → prot_Q9H0C8 in the extracellular. prot_Q9H0C8_exchange, encoded by ILKAP.
- → prot_Q9H0E3 in the extracellular. prot_Q9H0E3_exchange, encoded by SAP130.
- → prot_Q9H0E7 in the extracellular. prot_Q9H0E7_exchange, encoded by USP44 [unknown_1062].
- → prot_Q9H0I9 in the extracellular. prot_Q9H0I9_exchange, encoded by TKTL2 [unknown_1063].
- → prot_Q9H0J9 in the extracellular. prot_Q9H0J9_exchange, encoded by PARP12 [unknown_1064].
- → prot_Q9H0K1 in the extracellular. prot_Q9H0K1_exchange, encoded by SIK2 [unknown_1065].
- → prot_Q9H0M0 in the extracellular. prot_Q9H0M0_exchange, encoded by WWP1.
- → prot_Q9H0N5 in the extracellular. prot_Q9H0N5_exchange, encoded by PCBD2.
- → prot_Q9H0P0 in the extracellular. prot_Q9H0P0_exchange, encoded by NT5C3A.
- → prot_Q9H0S4 in the extracellular. prot_Q9H0S4_exchange, encoded by DDX47 [unknown_1066].
- → prot_Q9H1B5 in the extracellular. prot_Q9H1B5_exchange, encoded by XYLT2 [unknown_1067].
- → prot_Q9H1C3 in the extracellular. prot_Q9H1C3_exchange, encoded by GLT8D2.
- → prot_Q9H1D9 in the extracellular. prot_Q9H1D9_exchange, encoded by POLR3F.
- → prot_Q9H1M0 in the extracellular. prot_Q9H1M0_exchange, encoded by NUP62CL [unknown_1068].
- → prot_Q9H1R2 in the extracellular. prot_Q9H1R2_exchange, encoded by DUSP15.
- → prot_Q9H1R3 in the extracellular. prot_Q9H1R3_exchange, encoded by MYLK2.
- → prot_Q9H227 in the extracellular. prot_Q9H227_exchange, encoded by GBA3 [unknown_1069].
- → prot_Q9H237 in the extracellular. prot_Q9H237_exchange, encoded by PORCN.
- → prot_Q9H2A2 in the extracellular. prot_Q9H2A2_exchange, encoded by ALDH8A1.
- → prot_Q9H2A9 in the extracellular. prot_Q9H2A9_exchange, encoded by CHST8.
- → prot_Q9H2F3 in the extracellular. prot_Q9H2F3_exchange, encoded by HSD3B7.
- → prot_Q9H2G2 in the extracellular. prot_Q9H2G2_exchange, encoded by SLK.
- → prot_Q9H2H8 in the extracellular. prot_Q9H2H8_exchange, encoded by PPIL3 [unknown_1070].
- → prot_Q9H2K2 in the extracellular. prot_Q9H2K2_exchange, encoded by TNKS2.
- → prot_Q9H2K8 in the extracellular. prot_Q9H2K8_exchange, encoded by TAOK3.
- → prot_Q9H2M3 in the extracellular. prot_Q9H2M3_exchange, encoded by BHMT2 [unknown_1071].
- → prot_Q9H2P9 in the extracellular. prot_Q9H2P9_exchange, encoded by DPH5 [unknown_1072].
- → prot_Q9H2U1 in the extracellular. prot_Q9H2U1_exchange, encoded by DHX36.
- → prot_Q9H2U2 in the extracellular. prot_Q9H2U2_exchange, encoded by PPA2.
- → prot_Q9H2X6 in the extracellular. prot_Q9H2X6_exchange, encoded by HIPK2.
- → prot_Q9H3H1 in the extracellular. prot_Q9H3H1_exchange, encoded by TRIT1 [unknown_1073].
- → prot_Q9H3H5 in the extracellular. prot_Q9H3H5_exchange, encoded by DPAGT1 [unknown_1074].
- → prot_Q9H3Q3 in the extracellular. prot_Q9H3Q3_exchange, encoded by GAL3ST2.
- → prot_Q9H3R1 in the extracellular. prot_Q9H3R1_exchange, encoded by NDST4 [unknown_1075].
- → prot_Q9H3S4 in the extracellular. prot_Q9H3S4_exchange, encoded by TPK1 [unknown_1076].
- → prot_Q9H3S5 in the extracellular. prot_Q9H3S5_exchange, encoded by PIGM.
- → prot_Q9H3S7 in the extracellular. prot_Q9H3S7_exchange, encoded by PTPN23.
- → prot_Q9H3Y6 in the extracellular. prot_Q9H3Y6_exchange, encoded by SRMS.
- → prot_Q9H422 in the extracellular. prot_Q9H422_exchange, encoded by HIPK3.
- → prot_Q9H477 in the extracellular. prot_Q9H477_exchange, encoded by RBKS.
- → prot_Q9H479 in the extracellular. prot_Q9H479_exchange, encoded by FN3K.
- → prot_Q9H490 in the extracellular. prot_Q9H490_exchange, encoded by PIGU.
- → prot_Q9H4A3 in the extracellular. prot_Q9H4A3_exchange, encoded by WNK1 [unknown_1077].
- → prot_Q9H4A4 in the extracellular. prot_Q9H4A4_exchange, encoded by RNPEP.
- → prot_Q9H4A9 in the extracellular. prot_Q9H4A9_exchange, encoded by DPEP2 [unknown_1078].
- → prot_Q9H4B4 in the extracellular. prot_Q9H4B4_exchange, encoded by PLK3.
- → prot_Q9H4B8 in the extracellular. prot_Q9H4B8_exchange, encoded by DPEP3 [unknown_1079].
- → prot_Q9H4F1 in the extracellular. prot_Q9H4F1_exchange, encoded by ST6GALNAC4 [unknown_1080].
- → prot_Q9H4L7 in the extracellular. prot_Q9H4L7_exchange, encoded by SMARCAD1.
- → prot_Q9H4P4 in the extracellular. prot_Q9H4P4_exchange, encoded by RNF41 [unknown_1081].
- → prot_Q9H4Y5 in the extracellular. prot_Q9H4Y5_exchange, encoded by GSTO2.
- → prot_Q9H596 in the extracellular. prot_Q9H596_exchange, encoded by DUSP21.
- → prot_Q9H5I1 in the extracellular. prot_Q9H5I1_exchange, encoded by SUV39H2.
- → prot_Q9H5J4 in the extracellular. prot_Q9H5J4_exchange, encoded by ELOVL6 [unknown_1082].
- → prot_Q9H5Q4 in the extracellular. prot_Q9H5Q4_exchange, encoded by TFB2M.
- → prot_Q9H5Z1 in the extracellular. prot_Q9H5Z1_exchange, encoded by DHX35.
- → prot_Q9H611 in the extracellular. prot_Q9H611_exchange, encoded by PIF1.
- → prot_Q9H649 in the extracellular. prot_Q9H649_exchange, encoded by NSUN3.
- → prot_Q9H6E5 in the extracellular. prot_Q9H6E5_exchange, encoded by TUT1 [unknown_1083].
- → prot_Q9H6R3 in the extracellular. prot_Q9H6R3_exchange, encoded by ACSS3.
- → prot_Q9H6R6 in the extracellular. prot_Q9H6R6_exchange, encoded by ZDHHC6.
- → prot_Q9H6U8 in the extracellular. prot_Q9H6U8_exchange, encoded by ALG9.
- → prot_Q9H6Y7 in the extracellular. prot_Q9H6Y7_exchange, encoded by RNF167.
- → prot_Q9H773 in the extracellular. prot_Q9H773_exchange, encoded by DCTPP1.
- → prot_Q9H792 in the extracellular. prot_Q9H792_exchange, encoded by PEAK1.
- → prot_Q9H7B4 in the extracellular. prot_Q9H7B4_exchange, encoded by SMYD3.
- → prot_Q9H7H0 in the extracellular. prot_Q9H7H0_exchange, encoded by METTL17 [unknown_1084].
- → prot_Q9H7X0 in the extracellular. prot_Q9H7X0_exchange, encoded by NAA60.
- → prot_Q9H7Z6 in the extracellular. prot_Q9H7Z6_exchange, encoded by KAT8.
- → prot_Q9H7Z7 in the extracellular. prot_Q9H7Z7_exchange, encoded by PTGES2 [unknown_1085].
- → prot_Q9H825 in the extracellular. prot_Q9H825_exchange, encoded by METTL8.
- → prot_Q9H832 in the extracellular. prot_Q9H832_exchange, encoded by UBE2Z.
- → prot_Q9H845 in the extracellular. prot_Q9H845_exchange, encoded by ACAD9.
- → prot_Q9H867 in the extracellular. prot_Q9H867_exchange, encoded by VCPKMT.
- → prot_Q9H8H2 in the extracellular. prot_Q9H8H2_exchange, encoded by DDX31.
- → prot_Q9H8H3 in the extracellular. prot_Q9H8H3_exchange, encoded by METTL7A [unknown_1086].
- → prot_Q9H8J5 in the extracellular. prot_Q9H8J5_exchange, encoded by MANSC1.
- → prot_Q9H8P0 in the extracellular. prot_Q9H8P0_exchange, encoded by SRD5A3.
- → prot_Q9H8X2 in the extracellular. prot_Q9H8X2_exchange, encoded by IPPK.
- → prot_Q9H8X9 in the extracellular. prot_Q9H8X9_exchange, encoded by ZDHHC11.
- → prot_Q9H903 in the extracellular. prot_Q9H903_exchange, encoded by MTHFD2L [unknown_1087].
- → prot_Q9H974 in the extracellular. prot_Q9H974_exchange, encoded by QTRT2.
- → prot_Q9H992 in the extracellular. prot_Q9H992_exchange, encoded by MARCH7 [unknown_1088].
- → prot_Q9H999 in the extracellular. prot_Q9H999_exchange, encoded by PANK3.
- → prot_Q9H9B1 in the extracellular. prot_Q9H9B1_exchange, encoded by EHMT1.
- → prot_Q9H9J4 in the extracellular. prot_Q9H9J4_exchange, encoded by USP42.
- → prot_Q9H9P8 in the extracellular. prot_Q9H9P8_exchange, encoded by L2HGDH.
- → prot_Q9H9T3 in the extracellular. prot_Q9H9T3_exchange, encoded by ELP3.
- → prot_Q9H9Y6 in the extracellular. prot_Q9H9Y6_exchange, encoded by POLR1B [unknown_1089].
- → prot_Q9HA47 in the extracellular. prot_Q9HA47_exchange, encoded by UCK1.
- → prot_Q9HA64 in the extracellular. prot_Q9HA64_exchange, encoded by FN3KRP [unknown_1090].
- → prot_Q9HA77 in the extracellular. prot_Q9HA77_exchange, encoded by CARS2 [unknown_1091].
- → prot_Q9HA82 in the extracellular. prot_Q9HA82_exchange, encoded by CERS4 [unknown_1092].
- → prot_Q9HAB8 in the extracellular. prot_Q9HAB8_exchange, encoded by PPCS.
- → prot_Q9HAN9 in the extracellular. prot_Q9HAN9_exchange, encoded by NMNAT1 [unknown_1093].
- → prot_Q9HAT2 in the extracellular. prot_Q9HAT2_exchange, encoded by SIAE.
- → prot_Q9HAU4 in the extracellular. prot_Q9HAU4_exchange, encoded by SMURF2 [unknown_1094].
- → prot_Q9HAW7 in the extracellular. prot_Q9HAW7_exchange, encoded by UGT1A7 [unknown_1095].
- → prot_Q9HAW8 in the extracellular. prot_Q9HAW8_exchange, encoded by UGT1A10 [unknown_1096].
- → prot_Q9HAW9 in the extracellular. prot_Q9HAW9_exchange, encoded by UGT1A8 [unknown_1097].
- → prot_Q9HAY6 in the extracellular. prot_Q9HAY6_exchange, encoded by BCO1.
- → prot_Q9HAZ1 in the extracellular. prot_Q9HAZ1_exchange, encoded by CLK4.
- → prot_Q9HB03 in the extracellular. prot_Q9HB03_exchange, encoded by ELOVL3.
- → prot_Q9HB55 in the extracellular. prot_Q9HB55_exchange, encoded by CYP3A43.
- → prot_Q9HBF5 in the extracellular. prot_Q9HBF5_exchange, encoded by ST20.
- → prot_Q9HBG4 in the extracellular. prot_Q9HBG4_exchange, encoded by ATP6V0A4 [unknown_1098].
- → prot_Q9HBH5 in the extracellular. prot_Q9HBH5_exchange, encoded by RDH14 [unknown_1099].
- → prot_Q9HBH9 in the extracellular. prot_Q9HBH9_exchange, encoded by MKNK2 [unknown_1100].
- → prot_Q9HBI6 in the extracellular. prot_Q9HBI6_exchange, encoded by CYP4F11.
- → prot_Q9HBJ7 in the extracellular. prot_Q9HBJ7_exchange, encoded by USP29.
- → prot_Q9HBK9 in the extracellular. prot_Q9HBK9_exchange, encoded by AS3MT.
- → prot_Q9HBU6 in the extracellular. prot_Q9HBU6_exchange, encoded by ETNK1.
- → prot_Q9HBY8 in the extracellular. prot_Q9HBY8_exchange, encoded by SGK2.
- → prot_Q9HC36 in the extracellular. prot_Q9HC36_exchange, encoded by MRM3.
- → prot_Q9HC38 in the extracellular. prot_Q9HC38_exchange, encoded by GLOD4.
- → prot_Q9HC98 in the extracellular. prot_Q9HC98_exchange, encoded by NEK6 [unknown_1101].
- → prot_Q9HCC0 in the extracellular. prot_Q9HCC0_exchange, encoded by MCCC2 [unknown_1102].
- → prot_Q9HCC8 in the extracellular. prot_Q9HCC8_exchange, encoded by GDPD2.
- → prot_Q9HCE5 in the extracellular. prot_Q9HCE5_exchange, encoded by METTL14.
- → prot_Q9HCE7 in the extracellular. prot_Q9HCE7_exchange, encoded by SMURF1.
- → prot_Q9HCG7 in the extracellular. prot_Q9HCG7_exchange, encoded by GBA2.
- → prot_Q9HCK8 in the extracellular. prot_Q9HCK8_exchange, encoded by CHD8.
- → prot_Q9HCL2 in the extracellular. prot_Q9HCL2_exchange, encoded by GPAM [unknown_1103].
- → prot_Q9HCP0 in the extracellular. prot_Q9HCP0_exchange, encoded by CSNK1G1 [unknown_1104].
- → prot_Q9HCQ5 in the extracellular. prot_Q9HCQ5_exchange, encoded by GALNT9 [unknown_1105].
- → prot_Q9HCR9 in the extracellular. prot_Q9HCR9_exchange, encoded by PDE11A.
- → prot_Q9HCS2 in the extracellular. prot_Q9HCS2_exchange, encoded by CYP4F12 [unknown_1106].
- → prot_Q9HD43 in the extracellular. prot_Q9HD43_exchange, encoded by PTPRH [unknown_1107].
- → prot_Q9NNW7 in the extracellular. prot_Q9NNW7_exchange, encoded by TXNRD2.
- → prot_Q9NP56 in the extracellular. prot_Q9NP56_exchange, encoded by PDE7B.
- → prot_Q9NP59 in the extracellular. prot_Q9NP59_exchange, encoded by SLC40A1.
- → prot_Q9NP73 in the extracellular. prot_Q9NP73_exchange, encoded by ALG13.
- → prot_Q9NP77 in the extracellular. prot_Q9NP77_exchange, encoded by SSU72.
- → prot_Q9NP80 in the extracellular. prot_Q9NP80_exchange, encoded by PNPLA8 [unknown_1108].
- → prot_Q9NP81 in the extracellular. prot_Q9NP81_exchange, encoded by SARS2.
- → prot_Q9NP87 in the extracellular. prot_Q9NP87_exchange, encoded by POLM.
- → prot_Q9NPB1 in the extracellular. prot_Q9NPB1_exchange, encoded by NT5M.